SRR9205838.asm1 (Gibbons-Lab/2021_microbiome_course_data): genome-scale metabolic model of an organism or community that the file does not name
File SRR9205838.asm1.xml.gz in the GitHub repository Gibbons-Lab/2021_microbiome_course_data.
Description: This model was built with CarveMe version 1.5.1

The model has 2562 reactions, 1580 metabolites and 746 genes. Metabolites by compartment: cytosol 1046, periplasm 285, extracellular space 249.
The model file names no subsystems; reactions are grouped by the subsystem or pathway that their identifiers have in BiGG, VMH, KEGG or MetaCyc, so a group may be only a fragment of its pathway.

Subsystems (reactions, genes):
- Exchange and demand reactions: 246, 0
- Transport, Inner Membrane: 215, 78
- Transport: 140, 89
- Alternate Carbon Metabolism: 132, 106
- Cofactor and Prosthetic Group Biosynthesis: 130, 114
- Nucleotide Salvage Pathway: 128, 65
- Glycerophospholipid metabolism: 103, 13
- PHAs Metabolism: 95, 4
- Transport, Outer Membrane Porin: 89, 4
- Inorganic Ion Transport and Metabolism: 62, 55
- Reactions with no subsystem: 47, 34
- Cell Envelope Biosynthesis: 44, 32
- Transport, extracellular: 41, 29
- Nucleotide Metabolism: 40, 16
- Transport, Outer Membrane: 39, 10
- Murein Recycling: 34, 17
- Amino Acid Metabolism: 32, 23
- Membrane Lipid Metabolism: 31, 15
- Fatty Acid Metabolism: 29, 12
- Glycolysis / Gluconeogenesis: 29, 45
- Arginine and proline metabolism: 28, 20
- Purine and Pyrimidine Biosynthesis: 28, 32
- Oxidative Phosphorylation: 28, 38
- Methionine Metabolism: 26, 19
- Cofactor and Prosthetic Group Metabolism: 23, 26
- Valine, leucine, and isoleucine metabolism: 21, 19
- Tyrosine, Tryptophan, and Phenylalanine Metabolism: 20, 25
- Pyrimidine metabolism: 20, 8
- Pyruvate metabolism: 18, 27
- Histidine metabolism: 18, 17
- Butanoate metabolism: 17, 17
- Amino acids and related molecules: 17, 12
- Folate Metabolism: 17, 19
- Transport, solvent extrusion: 17, 8
- Threonine and Lysine Metabolism: 17, 23
- Cysteine Metabolism: 16, 25
- Citric Acid Cycle: 16, 21
- Pentose phosphate pathway: 15, 19
- Glycine and Serine Metabolism: 14, 19
- Murein Biosynthesis: 13, 10
- Nitrogen metabolism: 13, 9
- Purine metabolism: 11, 7
- Xenobiotic tolerance: 11, 3
- Lipid Metabolism: 10, 5
- ATP-driven transport: 10, 5
- Alanine and Aspartate Metabolism: 9, 14
- Valine, leucine and isoleucine degradation: 9, 11
- Fructose and mannose metabolism: 8, 7
- Methylglyoxal Metabolism: 8, 13
- Energy Production and Conversion: 8, 7
- Iron uptake and metabolism: 8, 2
- Polyprenyl Metabolism: 8, 4
- Glutamate metabolism: 8, 13
- Metabolite Repair: 8, 2
- Central Metabolism: 7, 7
- Nucleotides and nucleic acids: 7, 4
- Transport, ABC system: 7, 7
- Alternate Carbon, Levulinate Metabolism: 7, 2
- Vitamins and Cofactor Biosynthesis: 7, 6
- Nucleotides: 7, 6
- Glycine, serine and threonine metabolism: 7, 10
- Lysine metabolism: 7, 3
- Fatty acid activation: 7, 7
- Mannan Metabolism: 7, 1
- Carbohydrate Metabolism: 6, 3
- Lysine biosynthesis: 6, 5
- Secondary transporters: 6, 7
- Fatty Acid Degradation: 6, 9
- Selenoamino acid metabolism: 6, 6
- Transport of unknown mechanism: 6, 0
- Carbohydrates and related molecules: 6, 5
- Aromatic Compound degradation: 6, 5
- Folate biosynthesis: 6, 4
- NAD Metabolism: 6, 7
- Lipids: 5, 6
- Propanoate metabolism: 5, 5
- TCA cycle: 5, 10
- Redox Metabolism: 5, 5
- Starch and sucrose metabolism: 5, 6
- Alternate Carbon and Nitrogen source, Amines and Polyamines Metabolism: 5, 1
- 4 hydroxyphenylacetate catabolism: 5, 1
- Galactose metabolism: 5, 4
- Aromatic Compounds Degradation, B Ketoadipate pathway: 4, 0
- Alginate biosynthesis: 4, 2
- Sulfur metabolism: 4, 3
- Heavy Metal Tolerance: 4, 2
- Glyoxylate Metabolism: 4, 4
- Sterol Biosynthesis: 4, 1
- Fatty acid synthesis: 4, 7
- Xylan Metabolism: 4, 2
- Stickland Reaction: 4, 2
- Anaplerotic Reactions: 4, 4
- Riboflavin metabolism: 3, 4
- Other Amino Acid Metabolism: 3, 2
- Phenylalanine, tyrosine and tryptophan biosynthesis: 3, 4
- Nicotinate and nicotinamide metabolism: 3, 2
- Oxidoreduction of electron transfer metabolites: 3, 2
- Membrane bioenergetics: 3, 4
- Glyoxylate and dicarboxylate metabolism: 3, 5
- One carbon pool by folate: 3, 4
- Pyrimidine catabolism: 3, 3
- Terpenoid backbone biosynthesis: 3, 3
- Inositol phosphate metabolism: 3, 3
- Pantothenate and CoA biosynthesis: 2, 2
- Ubiquinone and other terpenoid-quinone biosynthesis: 2, 2
- Benzoate degradation: 2, 1
- Pentose and glucuronate interconversions: 2, 4
- aminophosphonate metabolism: 2, 4
- Phosphonate and phosphinate metabolism: 2, 2
- Thiamine metabolism: 2, 2
- Coenzymes and prosthetic groups: 2, 2
- Purine metabolism (De novo): 2, 2
- beta-Alanine metabolism: 2, 2
- ROS Detoxification: 2, 2
- Glucan Metabolism: 2, 2
- Glutathione metabolism: 2, 3
- Nitrite metabolism: 2, 2
- Tyrosine metabolism: 2, 1
- Channel-type facilitator: 2, 5
- Respiratory chain: 2, 7
- Cell Wall/Membrane/Envelope Metabolism: 2, 2
- Biomass and maintenance functions: 2, 2
- Gluconeogenesis: 2, 1
- Inorganic polyphosphates metabolism: 2, 1
- Vitamin B6 metabolism: 2, 2
- Aminosugar metabolism: 2, 7
- 1 2 Propanediol Catabolism: 1, 0
- Alternate Carbon: 1, 1
- Amino acid metabolism: Valine, Leucine and Isoleucine biosynthesis: 1, 2
- Alternate Carbon, Butanediol Metabolism: 1, 2
- Vitamins & Cofactor Biosynthesis: 1, 1
- Amino acid metabolism: Cysteine and Methionine metabolism: 1, 1
- IMP Biosynthesis: 1, 2
- Glycerolipid metabolism: 1, 5
- Ubiquinone Biosynthesis: 1, 1
- ARG transport: 1, 1
- Alanine, aspartate and glutamate metabolism: 1, 1
- Cell Envelope Biosynthesis, Cellulose Metabolism: 1, 1
- Alternate Carbon and Nitrogen source, Nucleotide Metabolism: 1, 0
- Other function: 1, 1
- Alternate Carbon and Nitrogen source, D Amino acids Metabolism: 1, 0
- PEP-dependent transporter: 1, 1
- Pyrimidine Biosynthesis: 1, 1
- Methionine Salvage: 1, 0
- Energy Metabolism: 1, 2
- Methane metabolism: 1, 1
- Cholesterol metabolism: 1, 3
- Lysine degradation: 1, 0
- Vitamin B12 and protoheme metabolism: 1, 1
- Putative Transporters: 1, 1
- Photorespiration/Glyoxylate Degredation: 1, 1
- Calvin cycle/Pentose phosphate pathway: 1, 1
- Teichoic acid biosynthesis: 1, 1
- Sulfite metabolism: 1, 0
- Citrate cycle (TCA cycle): 1, 1
- Fatty acid elongation: 1, 5
- Laminarine Metabolism: 1, 2
- Membrane Metabolism: 1, 3
- Photosynthesis: 1, 1
- Cofactor and Prosthetic Group Biosynthesis, Terpenoid backbone biosynthesis: 1, 1
- Cofactor biosynthesis: Folate biosynthesis: 1, 2
- Other: 1, 0
- Aromatic Acid Breakdown: 1, 1
- Porphyrin and chlorophyll metabolism: 1, 1
- Phenylalanine metabolism: 1, 0
- CoA Biosynthesis: 1, 1
- Amino acid metabolism: Proline and Arginine metabolism: 1, 0
- Translation: 1, 2
- Pyridoxine Metabolism: 1, 1
- Raffinose Metabolism: 1, 1
- Alternate Carbon source: 1, 1
- Glycogen and sucrose metabolism: 1, 1
- FUM transport: 1, 1
- Thiamin Biosynthesis: 1, 1
- Tryptophan metabolism: 1, 2

Biomass reaction Biomass reaction: 0.000223 10-Formyltetrahydrofolate + 0.513689 L-Alanine + 0.000223 S-Adenosyl-L-methionine + 0.295792 L-Arginine + 0.241055 L-Asparagine + 0.241055 L-Aspartate + 54.1248 ATP + 0.005205 Calcium + 0.005205 Chloride + 0.000576 Coenzyme A + 0.0001 Co2+ + 0.133508 CTP + 0.000709 Copper + 0.09158 L-Cysteine + 0.026166 DATP + 0.027017 DCTP + 0.027017 DGTP + 0.026166 DTTP + 0.000223 Flavin adenine dinucleotide oxidized + 0.006715 Fe2+ + 0.007808 Iron (Fe3+) + 0.26316 L-Glutamine + 0.26316 L-Glutamate + 0.612638 Glycine + 0.215096 GTP + 48.6015 H2O + 0.094738 L-Histidine + 0.290529 L-Isoleucine + 0.195193 Potassium + 0.450531 L-Leucine + 0.343161 L-Lysine + 0.153686 L-Methionine + 0.008675 Magnesium + 0.000223 5,10-Methylenetetrahydrofolate + 0.000691 Manganese + 0.0001 Menaquinol 8 + 0.001831 Nicotinamide adenine dinucleotide + 0.000447 Nicotinamide adenine dinucleotide phosphate + 0.185265 L-Phenylalanine + 0.221055 L-Proline + 0.000223 Pyridoxal 5'-phosphate + 0.000223 Riboflavin C17H20N4O6 + 0.215792 L-Serine + 0.004338 Sulfate + 0.000223 5,6,7,8-Tetrahydrofolate + 0.000223 Thiamine diphosphate + 0.253687 L-Threonine + 0.056843 L-Tryptophan + 0.137896 L-Tyrosine + 0.1 Undecaprenyl-diphospho-N-acetylmuramoyl-(N-acetylglucosamine)-L-ala-D-glu-meso-2,6-diaminopimeloyl-D-ala-D-ala + 0.144104 UTP + 0.423162 L-Valine + 0.000341 Zinc => 53.95 ADP + 53.95 H+ + 53.9457 Phosphate + 0.773903 Diphosphate